Stanieria-Cyanosphaera (paromita98/RECONSTRUCTION-OF-GENOME-SCALE-METABOLIC-MODEL): D-sorbitol biosynthesis I
Organism: Stanieria cyanosphaera
4 reactions and 1 gene.

- D-glucose-6-phosphate <=> D-fructose-6-phosphate in the cytosol. D-glucose-6-phosphate aldose-ketose-isomerase (EC 5.3.1.9), encoded by NC_019748_1_2183164_2184684. KEGG R00771; MetaNetX MNXR106678.
- beta-D-Glucose 6-phosphate <=> D-fructose-6-phosphate in the cytosol. beta-D-Glucose 6-phosphate ketol-isomerase (EC 5.3.1.9), encoded by NC_019748_1_2183164_2184684.
- D-glucose-6-phosphate <=> beta-D-Glucose 6-phosphate in the cytosol. alpha-D-Glucose 6-phosphate ketol-isomerase (EC 5.3.1.9), encoded by NC_019748_1_2183164_2184684.
- 6-O-phosphonato-alpha-D-glucopyranose <=> 6-O-phosphonato-beta-D-fructofuranose in the cytosol. alpha-D-Glucose 6-phosphate ketol-isomerase (EC 5.3.1.9), encoded by NC_019748_1_2183164_2184684.